Glycolysis/gluconeogenesis in Lactobacillus crispatus 125 2 CHN
Subsystem of AGORA2 Lactobacillus crispatus 125 2 CHN, a genome-scale metabolic model of Lactobacillus crispatus 125 2 CHN, version 2.01. It holds 26 reactions and 30 genes.
Reactions are grouped by the subsystem they have in other AGORA2 strains.

reaction | equation | compartment | EC | gene rule | PMID
6PHBG: 6-phospho-beta-glucosidase | H2O + Salicin 6-phosphate -> 2-(Hydroxymethyl)phenol + D-Glucose 6-phosphate | cytoplasm | 3.2.1.86 | 575595.3.peg.1056 or 575595.3.peg.1585 or (575595.3.peg.27 and 575595.3.peg.30) or 575595.3.peg.391 | -
G6PI: alpha-D-Glucose 6-phosphate ketol-isomerase | D-Glucose 6-phosphate <-> beta-D-glucose 6-phosphate | cytoplasm | 5.3.1.9 | 575595.3.peg.738 | -
G6PI3: beta-D-Glucose 6-phosphate ketol-isomerase | beta-D-glucose 6-phosphate <-> D-Fructose 6-phosphate | cytoplasm | 5.3.1.9 | 575595.3.peg.738 | -
PFK: Phosphofructokinase | ATP + D-Fructose 6-phosphate -> ADP + D-Fructose 1,6-bisphosphate + H+ | cytoplasm | 2.7.1.11 | 575595.3.188_22.peg | -
FBA: Fructose-Bisphosphate Aldolase | D-Fructose 1,6-bisphosphate <-> Dihydroxyacetone phosphate + Glyceraldehyde 3-phosphate | cytoplasm | 4.1.2.13 | 575595.3.985_5.peg | -
TPI: Triose-Phosphate Isomerase | Dihydroxyacetone phosphate <-> Glyceraldehyde 3-phosphate | cytoplasm | 5.3.1.1 | 575595.3.269_45.peg | -
GAPD: Glyceraldehyde-3-Phosphate Dehydrogenase | Glyceraldehyde 3-phosphate + NAD+ + phosphate <-> 3-Phospho-D-glyceroyl phosphate + H+ + NADH | cytoplasm | 1.2.1.12, 1.2.1.59 | 575595.3.267_11.peg | -
GAPD_NADP: D-Glyceraldehyde-3-phosphate:NADP+ oxidoreductase(phosphorylating) | Glyceraldehyde 3-phosphate + NADP+ + phosphate <-> 3-Phospho-D-glyceroyl phosphate + H+ + NADPH | cytoplasm | 1.2.1.13, 1.2.1.59 | 575595.3.1411_12.peg | -
PGK: Phosphoglycerate Kinase | 3-Phospho-D-glycerate + ATP <-> 3-Phospho-D-glyceroyl phosphate + ADP | cytoplasm | 2.7.2.3 | 575595.3.268_30.peg | -
PGI: Glucose-6-Phosphate Isomerase | D-Glucose 6-phosphate <-> D-Fructose 6-phosphate | cytoplasm | 5.3.1.9 | 575595.3.738_27.peg | -
PGMT2: phosphoglucomutase | beta D-Glucose 1-phosphate <-> beta-D-glucose 6-phosphate | cytoplasm | 5.4.2.2 | 575595.3.peg.1160 | -
PGMT: Phosphoglucomutase | D-Glucose 1-phosphate <-> D-Glucose 6-phosphate | cytoplasm | 5.4.2.2, 5.4.2.5, 5.4.2.8 | - | -
6PHBG2: Salicin 6 phosphate glucohydrolase | H2O + Salicin 6-phosphate -> 2-(Hydroxymethyl)phenol + beta-D-glucose 6-phosphate | cytoplasm | 3.2.1.86 | 575595.3.peg.1056 or 575595.3.peg.1585 or (575595.3.peg.27 and 575595.3.peg.30) or 575595.3.peg.391 | -
AB6PGH: Arbutin 6-phosphate glucohydrolase | Arbutin 6-phosphate + H2O -> D-Glucose 6-phosphate + Hydroquinone | cytoplasm | 3.2.1.86 | 575595.3.peg.1056 or 575595.3.peg.1585 or (575595.3.peg.27 and 575595.3.peg.30) or 575595.3.peg.391 | -
AB6PGH2: Arbutin 6-phosphate glucohydrolase | Arbutin 6-phosphate + H2O -> beta-D-glucose 6-phosphate + Hydroquinone | cytoplasm | 3.2.1.86 | 575595.3.peg.1056 or 575595.3.peg.1585 or (575595.3.peg.27 and 575595.3.peg.30) or 575595.3.peg.391 | -
ALCD2x: alcohol dehydrogenase (ethanol) | Ethanol + NAD+ <-> Acetaldehyde + H+ + NADH | cytoplasm | 1.1.1.1, 1.1.1.71 | (575595.3.peg.1929 and 575595.3.peg.1930) or 575595.3.peg.61 or 575595.3.peg.82 | -
BGLA1: 6-phospho-beta-glucosidase | 6-Phospho-beta-D-glucosyl-(1,4)-D-glucose + H2O -> D-Glucose 6-phosphate + D-glucose | cytoplasm | 3.2.1.86 | 575595.3.peg.1056 or 575595.3.peg.1585 or (575595.3.peg.27 and 575595.3.peg.30) or 575595.3.peg.391 | -
GALM1r: aldose 1-epimerase (glucose), reversible | beta D-glucose <-> D-glucose | cytoplasm | 5.1.3.3 | 575595.3.peg.688 | -
HEX1: Hexokinase (D-Glucose:ATP) | ATP + D-glucose -> ADP + D-Glucose 6-phosphate + H+ | cytoplasm | 2.7.1.1, 2.7.1.2 | - | -
ENO: Enolase | D-Glycerate 2-phosphate <-> H2O + Phosphoenolpyruvate | cytoplasm | 4.2.1.11 | 575595.3.34_3.peg | -
PYK: Pyruvate Kinase | ADP + H+ + Phosphoenolpyruvate -> ATP + Pyruvate | cytoplasm | 2.7.1.40 | 575595.3.189_36.peg | -
LDH_L: L-Lactate Dehydrogenase | L-lactate + NAD+ <-> H+ + NADH + Pyruvate | cytoplasm | 1.1.1.27 | 575595.3.peg.140 or 575595.3.peg.1636 | -
PPS: phosphoenolpyruvate synthase | ATP + H2O + Pyruvate -> AMP + 2 H+ + Phosphoenolpyruvate + phosphate | cytoplasm | 2.7.9.2 | 575595.3.peg.878 | -
FRUK: fructose-1-phosphate kinase | ATP + D-Fructose 1-phosphate -> ADP + D-Fructose 1,6-bisphosphate + H+ | cytoplasm | 2.7.1.56 | 575595.3.peg.1244 or 575595.3.peg.1902 | -
PFK_2: Phosphofructokinase | ATP + D-Tagatose 6-phosphate -> ADP + H+ + D-Tagatose 1,6-biphosphate | cytoplasm | 2.7.1.11 | (575595.3.peg.1244 and 575595.3.peg.1902) or 575595.3.peg.188 or 575595.3.peg.1902 | -
PGM: Phosphoglycerate Mutase | D-Glycerate 2-phosphate <-> 3-Phospho-D-glycerate | cytoplasm | 5.4.2.1, 5.4.2.11, 5.4.2.12 | 575595.3.1191_33.peg or 575595.3.1547_33.peg or 575595.3.1717_33.peg | -